KBase model GCF_001543265.1: Vitamin B6 metabolism
Organism: Pseudomonas fragi
12 reactions and 9 genes.
The model file names no subsystems; reactions are grouped by the subsystem or pathway that their identifiers have in BiGG, VMH, KEGG or MetaCyc, so a group may be only a fragment of its pathway.

reaction | equation | compartment | EC | gene rule | PMID
pyridoxine 5'-phosphate synthase | 1-deoxy-D-xylulose5-phosphate + 3-Amino-2-oxopropyl phosphate → 2 H2O + Phosphate + H+ + Pyridoxine phosphate | cytosol | 2.6.99.2 | AV641_RS18335 | -
ATP:pyridoxine 5'-phosphotransferase | ATP + Pyridoxol ⇌ ADP + H+ + Pyridoxine phosphate | cytosol | 2.7.1.-, 2.7.1.35 | AV641_RS22595 | -
Pyridoxine 5-phosphate:oxygen oxidoreductase (deaminating) | O2 + Pyridoxine phosphate → Pyridoxal phosphate + H2O2 | cytosol | 1.4.3.5 | AV641_RS05230 | -
ATP:pyridoxal 5'-phosphotransferase | ATP + Pyridoxal ⇌ ADP + Pyridoxal phosphate + H+ | cytosol | 2.7.1.35 | AV641_RS22595 | -
D-erythrose 4-phosphate:NAD+ oxidoreductase | H2O + NAD + D-Erythrose4-phosphate → NADH + 2 H+ + 4-Phosphoerythronate | cytosol | 1.2.1.72 | AV641_RS17500 or AV641_RS01665 | -
4-phospho-D-erythronate:NAD+ 2-oxidoreductase | NAD + 4-Phosphoerythronate ⇌ NADH + H+ + 2-Oxo-3-hydroxy-4-phosphobutanoate | cytosol | 1.1.1.290 | AV641_RS08495 | -
O-Phospho-4-hydroxy-L-threonine:2-oxoglutarate aminotransferase | 2-Oxoglutarate + 4-(Phosphonooxy)-threonine ⇌ L-Glutamate + 2-Oxo-3-hydroxy-4-phosphobutanoate | cytosol | 2.6.1.52 | AV641_RS08145 | -
NAD-dependent threonine 4-phosphate dehydrogenase | NAD + 4-(Phosphonooxy)-threonine ⇌ NADH + H+ + 2-Amino-3-oxo-4-phosphonooxybutyrate | cytosol | 1.1.1.262 | AV641_RS02245 | -
O-Phospho-4-hydroxy-L-threonine phospho-lyase (adding water) | H2O + 4-(Phosphonooxy)-threonine → Phosphate + 4-Hydroxy-L-threonine | cytosol | 4.2.3.1 | AV641_RS18190 | -
ATP:pyridoxal 5'-phosphotransferase | ATP + PM ⇌ ADP + H+ + Pyridoxamine phosphate | cytosol | 2.7.1.35 | AV641_RS22595 | -
Pyridoxamine-5'-phosphate:oxygen oxidoreductase (deaminating) | H2O + O2 + Pyridoxamine phosphate → NH3 + Pyridoxal phosphate + H2O2 | cytosol | 1.4.3.5 | AV641_RS05230 | -
Pyridoxal 5-phosphate synthase | L-Glutamine + Glyceraldehyde3-phosphate + D-Ribulose5-phosphate → 3 H2O + Phosphate + Pyridoxal phosphate + L-Glutamate + H+ | cytosol | - | - | -